dimethyl sulfide biosynthesis from methionine in an organism or community that the file does not name
Subsystem of Cecum.out.p_ctg.gfa.seq.fa.len.circular.fa.152 (ParkinsonLab/ChickenGIT_modeling), a genome-scale metabolic model of an organism or community that the file does not name. It holds 4 reactions and 2 genes.

- H2O + L-Methionine → NH3 + MTTL + 2-Oxobutyrate in the cytosol. L-methionine methanethiol-lyase (deaminating;2-oxobutanoate-forming) (EC 4.4.1.11), encoded by Cecum_out_p_ctg_gfa_seq_fa_len_circular__780713_781954.
- H2O + Selenomethionine ⇌ NH3 + 2-Oxobutyrate + Methaneselenol in the cytosol. Selenomethionine methanethiol-lyase (deaminating) (EC 4.4.1.1, 4.2.1.15), encoded by Cecum_out_p_ctg_gfa_seq_fa_len_circular__780842_781960.
- L-Methionine ⇌ MTTL + 2-Aminobut-2-enoate in the cytosol. L-methionine methanethiol-lyase (EC 4.4.1.11), encoded by Cecum_out_p_ctg_gfa_seq_fa_len_circular__780713_781954.
- H2O + 2-Aminobut-2-enoate → NH3 + 2-Oxobutyrate in the cytosol. 2-Aminobut-2-enoate aminohydrolase (spontaneous) (EC 4.4.1.1, 4.2.1.15), encoded by Cecum_out_p_ctg_gfa_seq_fa_len_circular__780842_781960.